# Cardiolipin Biosynthesis CL(14:1(9Z)/14:1(9Z)/15:1(11Z)/25:1(9Z)) (PW010575)

Organism: Saccharomyces cerevisiae S288C
Source: YMDB

## Reactions of these enzymes among the pathway's metabolites
1. PA(14:1(9Z)/14:1(9Z)) + Hydrogen Ion + Cytidine triphosphate => Pyrophosphate + CDP-DG(14:1(9Z)/14:1(9Z)); enzyme: Phosphatidate cytidylyltransferase (CDS1), Phosphatidate cytidylyltransferase, mitochondrial (TAM41)
2. CDP-DG(14:1(9Z)/14:1(9Z)) + Glycerol 3-phosphate => PGP(16:0/16:0) + Hydrogen Ion + Cytidine monophosphate; enzyme: CDP-diacylglycerol--glycerol-3-phosphate 3-phosphatidyltransferase (PGS1)
3. PGP(16:0/16:0) + water => phosphate + PG(16:0/16:0); enzyme: Phosphatidylglycerophosphatase GEP4, mitochondrial (GEP4)
4. PG(16:0/16:0) + CDP-DG(15:1(11Z)/25:1(9Z)) => Cytidine monophosphate + Hydrogen Ion + CL(14:1(9Z)/14:1(9Z)/15:1(11Z)/25:1(9Z)); enzyme: Cardiolipin synthase (CRD1)
5. CL(14:1(9Z)/14:1(9Z)/15:1(11Z)/25:1(9Z)) => 1-MLCL(0:0/16:0/16:0/16:0); enzyme: Cld1p (N1P9W4)
6. 2-MLCL(16:0/16:0/16:0/0:0) => CL(14:1(9Z)/14:1(9Z)/15:1(11Z)/25:1(9Z)); enzyme: Taz1p (N1NWI7)

## Proteins
Probable 1-acyl-sn-glycerol-3-phosphate acyltransferase (SLC1, YDL052C, P33333); Glycerol-3-phosphate O-acyltransferase 1 (GPT1, YBL011W, P32784); Glycerol-3-phosphate O-acyltransferase 2 (GPT2, YKR067W, P36148); Lysophospholipid acyltransferase (ALE1, YOR175C, Q08548); CDP-diacylglycerol--glycerol-3-phosphate 3-phosphatidyltransferase (PGS1, YCL004W, P25578); Phosphatidate cytidylyltransferase (CDS1, YBR029C, P38221); Cardiolipin synthase (CRD1, YDL142C, Q07560); Lipase 5 (TGL5, YOR081C, Q12043); Lipase 4 (TGL4, YKR089C, P36165); Phosphatidylglycerophosphatase GEP4, mitochondrial (GEP4, YHR100C, P38812); Taz1p (N1NWI7); Cld1p (N1P9W4); Mitochondrial distribution and morphology protein 35 (MDM35, YKL053C-A, O60200); Mitochondrial distribution and morphology protein 10 (MDM10, YAL010C, P18409); Maintenance of mitochondrial morphology protein 1 (MMM1, YLL006W, P41800); Mitochondrial distribution and morphology protein 34 (MDM34, YGL219C, P53083); Phosphatidate cytidylyltransferase, mitochondrial (TAM41, YGR046W, P53230); Protein UPS1, mitochondrial (UPS1, YLR193C, Q05776); Lysophosphatidic acid:oleoyl-CoA acyltransferase 1 (LOA1, YPR139C, Q06508); Mitochondrial distribution and morphology protein 12 (MDM12, YOL009C, Q92328)

## Metabolites
Coenzyme A; Glycerol 3-phosphate; Pyrophosphate; LPA(16:0/0:0); Cytidine triphosphate; Palmityl-CoA; Dihydroxyacetone phosphate; Cytidine monophosphate; NADPH; NADP; hexadec-2-enoyl-CoA; palmitoyl-CoA; hydron; water; phosphate; PA(16:0/16:1(9Z)); CL(14:1(9Z)/14:1(9Z)/15:1(11Z)/25:1(9Z)); 1-MLCL(0:0/16:0/16:0/16:0); 2-MLCL(16:0/16:0/16:0/0:0); CDP-DG(14:1(9Z)/14:1(9Z)); CDP-DG(15:1(11Z)/25:1(9Z)); PA(14:1(9Z)/14:1(9Z)); PGP(16:0/16:0); PG(16:0/16:0); Glycerone phosphate